Inorganic Ion Transport and Metabolism in an organism or community that the file does not name
Subsystem of ic_1306 (pascalaldo/bigg_models_data), a genome-scale metabolic model of an organism or community that the file does not name. It holds 119 reactions and 77 genes.
The model file names no subsystems; reactions are grouped by the subsystem or pathway that their identifiers have in BiGG, VMH, KEGG or MetaCyc, so a group may be only a fragment of its pathway.

1. silver transport out via proton antiport (AGt3)
   silver [cytosol] + H+ [extracellular space] -> silver [extracellular space] + H+ [cytosol]
   Genes: c0658 and c0659 and c0660 and c0661

2. aerobactin reductase (ARBTNR1)
   2 Aerobactin + FADH2 -> 2 aerobactin minus Fe3 + FAD + 2 Fe2+ + 2 H+  (cytosol)

3. aerobactin secretion (to periplasm) (ARBTNtpp)
   aerobactin minus Fe3 [cytosol] + H+ [periplasm] -> aerobactin minus Fe3 [periplasm] + H+ [cytosol]

4. iron (Fe+2) transport out via proton antiport (periplasm) (FE2t3pp)
   Fe2+ [cytosol] + H+ [periplasm] -> Fe2+ [periplasm] + H+ [cytosol]
   Genes: c4866

5. iron (II) transport via ABC system (periplasm) (FE2abcpp)
   ATP [cytosol] + Fe2+ [periplasm] + H2O [cytosol] -> ADP [cytosol] + Fe2+ [cytosol] + H+ [cytosol] + Phosphate [cytosol]
   Genes: c4186

6. iron (II) transport in via proton symport (periplasm) (FE2t2pp)
   Fe2+ [periplasm] + H+ [periplasm] -> Fe2+ [cytosol] + H+ [cytosol]
   Genes: c2931

7. iron (+2) transport in via permease (no H+) (FE2tpp)
   Fe2+ [periplasm] -> Fe2+ [cytosol]
   Genes: c3789

8. ferroxidase (FEROpp), EC 1.16.3.1
   4 Fe2+ + 4 H+ + O2 -> 4 Fe3+ + 2 H2O  (periplasm)
   Genes: c0152

9. iron (III) transport via ABC system (periplasm to cytoplasm) (FE3abcpp), EC 3.6.3.30
   ATP [cytosol] + Fe3+ [periplasm] + H2O [cytosol] -> ADP [cytosol] + Fe3+ [cytosol] + H+ [cytosol] + Phosphate [cytosol]

10. aerobactin reductase (ARBTNR2)
   2 Aerobactin + Reduced FMN -> 2 aerobactin minus Fe3 + 2 Fe2+ + FMN + 2 H+  (cytosol)

11. aerobactin reductase (ARBTNR3)
   2 Aerobactin + Reduced riboflavin -> 2 aerobactin minus Fe3 + 2 Fe2+ + 2 H+ + Riboflavin  (cytosol)

12. aerobactin Fe-loading reaction (spontaneous) (ARBTNexs)
   aerobactin minus Fe3 + Fe3+ -> Aerobactin  (extracellular space)
   Genes: none (spontaneous)

13. calcium (Ca+2) transport out via proton antiport (periplasm) (CA2t3pp)
   Calcium [cytosol] + H+ [periplasm] -> Calcium [periplasm] + H+ [cytosol]
   Genes: c1676

14. calcium / sodium antiporter (1:1) (CAt6pp)
   Calcium [cytosol] + Sodium [periplasm] <-> Calcium [periplasm] + Sodium [cytosol]
   Genes: c3956

15. chloride transport out via proton antiport (2:1) (periplasm) (CLt3_2pp)
   2 Chloride [periplasm] + H+ [cytosol] -> 2 Chloride [cytosol] + H+ [periplasm]
   Genes: c0190 or c1983

16. coprogen(Fe(III)) reductase (CPGNR1)
   2 coprogen + FADH2 -> 2 coprogen unloaded (no Fe(III)) + FAD + 2 Fe2+ + 2 H+  (cytosol)

17. coprogen unloaded secretion (CPGNUtpp)
   coprogen unloaded (no Fe(III)) [cytosol] + H+ [periplasm] -> coprogen unloaded (no Fe(III)) [periplasm] + H+ [cytosol]

18. coprogen unloaded secretion (extracellular) (CPGNUtex)
   coprogen unloaded (no Fe(III)) [periplasm] + H+ [periplasm] -> coprogen unloaded (no Fe(III)) [extracellular space] + H+ [cytosol]

19. coprogen Fe-loading reaction (spontaneaous) (CPGNexs)
   coprogen unloaded (no Fe(III)) + Fe3+ -> coprogen  (extracellular space)
   Genes: none (spontaneous)

20. coprogen(Fe(III)) reductase (CPGNR2)
   2 coprogen + Reduced FMN -> 2 coprogen unloaded (no Fe(III)) + 2 Fe2+ + FMN + 2 H+  (cytosol)

21. coprogen(Fe(III)) reductase (CPGNR3)
   2 coprogen + Reduced riboflavin -> 2 coprogen unloaded (no Fe(III)) + 2 Fe2+ + 2 H+ + Riboflavin  (cytosol)

22. Copper (Cu +1) ABC transporter (periplasm) (CU1abcpp), EC 3.6.3.54
   ATP [cytosol] + Cu+ [cytosol] + H2O [cytosol] -> ADP [cytosol] + Cu+ [periplasm] + H+ [cytosol] + Phosphate [cytosol]
   Genes: c0604

23. Cuprous Oxidase (Cu+1) (CU1Opp), EC 1.16.3
   4 Cu+ + 4 H+ + O2 -> 4 Cu2+ + 2 H2O  (periplasm)
   Genes: c0152

24. copper transport in via permease (no H+) (CU2tpp)
   Cu2+ [periplasm] -> Cu2+ [cytosol]
   Genes: c3789

25. Copper (Cu+2) ABC transporter (periplasm) (CU2abcpp), EC 3.6.3, 3.6.3.4
   ATP [cytosol] + Cu2+ [cytosol] + H2O [cytosol] -> ADP [cytosol] + Cu2+ [periplasm] + H+ [cytosol] + Phosphate [cytosol]
   Genes: c4262

26. Cyanide sulfurtransferase (periplasmic) (CYANSTpp), EC 2.8.1.1
   Hydrogen cyanide + Thiosulfate -> H+ + Sulfite + Thiocyanate  (periplasm)
   Genes: c1779

27. FMNH2-dependent monooxygenase (FDMO), EC 1.14.14.5
   Reduced FMN + Isethionic acid + O2 -> FMN + Glycolaldehyde + H2O + H+ + Sulfite  (cytosol)
   Genes: c1078

28. FMNH2-dependent monooxygenase (methanesulfonate) (FDMO2), EC 1.14.14.34, 1.14.14.5, 1.14.14.
   Reduced FMN + methanesulfonate + O2 -> Formaldehyde + FMN + H2O + H+ + Sulfite  (cytosol)
   Genes: c1078

29. FMNH2-dependent monooxygenase (ethanesulfonate) (FDMO3)
   ethanesulfonate + Reduced FMN + O2 -> Acetaldehyde + FMN + H2O + H+ + Sulfite  (cytosol)
   Genes: c1078

30. FMNH2-dependent monooxygenase (butanesulfonate) (FDMO4), EC 1.14.14.5
   butanesulfonate + Reduced FMN + O2 -> Butanal + FMN + H2O + H+ + Sulfite  (cytosol)
   Genes: c1078

31. FMNH2-dependent monooxygenase (sulfoacetate) (FDMO6)
   Reduced FMN + O2 + sulfoacetate -> FMN + Glyoxylate + H2O + H+ + Sulfite  (cytosol)
   Genes: c1078

32. ferric 2,3-dihydroxybenzoylserine transport via ABC system (periplasm) (FE3DHBZSabcpp)
   ATP [cytosol] + ferric 2,3-dihydroxybenzoylserine [periplasm] + H2O [cytosol] -> ADP [cytosol] + ferric 2,3-dihydroxybenzoylserine [cytosol] + H+ [cytosol] + Phosphate [cytosol]
   Genes: c0679 and c0675 and c0677 and c0676

33. release of Fe(III) from ferric 2,3-dihydroxybenzoylserine (FE3DHBZR)
   ferric 2,3-dihydroxybenzoylserine -> 2,3-dihydroxybenzoylserine + Fe3+  (cytosol)

34. ferric-dicitrate transport via ABC system (periplasm) (FE3HOXabcpp)
   ATP [cytosol] + Fe(III)hydroxamate [periplasm] + H2O [cytosol] -> ADP [cytosol] + Fe(III)hydroxamate [cytosol] + H+ [cytosol] + Phosphate [cytosol]
   Genes: c0188 and c0186 and c0187

35. Fe(III)hydroxamate reductase (FE3HOXR1)
   FADH2 + 2 Fe(III)hydroxamate -> FAD + 2 Fe2+ + 2 Fe(III)hydoxamate, unloaded + 2 H+  (cytosol)

36. Fe(III)hydroxamate unloaded secretion (FE3HOXUtex)
   Fe(III)hydoxamate, unloaded [cytosol] + H+ [periplasm] -> Fe(III)hydoxamate, unloaded [periplasm] + H+ [cytosol]

37. Fe(III)hydroxamate unloaded secretion (extracellular) (FE3HOXUtpp)
   Fe(III)hydoxamate, unloaded [periplasm] + H+ [periplasm] -> Fe(III)hydoxamate, unloaded [extracellular space] + H+ [cytosol]

38. Fe(III) hydroxamate Fe-loading reaction (spontaneaous) (FE3HOXexs)
   Fe3+ + Fe(III)hydoxamate, unloaded -> Fe(III)hydroxamate  (extracellular space)
   Genes: none (spontaneous)

39. Fe(III)hydroxamate reductase (FE3HOXR2)
   2 Fe(III)hydroxamate + Reduced FMN -> 2 Fe2+ + 2 Fe(III)hydoxamate, unloaded + FMN + 2 H+  (cytosol)

40. Fe(III)hydroxamate reductase (FE3HOXR3)
   2 Fe(III)hydroxamate + Reduced riboflavin -> 2 Fe2+ + 2 Fe(III)hydoxamate, unloaded + 2 H+ + Riboflavin  (cytosol)

41. ferrichrome transport via ABC system (periplasm) (FECRMabcpp), EC 3.6.3.34
   ATP [cytosol] + Ferrichrome [periplasm] + H2O [cytosol] -> ADP [cytosol] + Ferrichrome [cytosol] + H+ [cytosol] + Phosphate [cytosol]
   Genes: c0188 and c0186 and c0187

42. Ferrichrome reductase (FECRMR1)
   FADH2 + 2 Ferrichrome -> FAD + 2 Fe2+ + 2 Ferrichrome minus Fe(III) + 2 H+  (cytosol)

43. ferrichrome (minus Fe) secretion (to periplasm) (FECRMUtpp)
   Ferrichrome minus Fe(III) [cytosol] + H+ [periplasm] -> Ferrichrome minus Fe(III) [periplasm] + H+ [cytosol]

44. ferrichrome (minus Fe) secretion (to extracellular) (FECRMUtex)
   Ferrichrome minus Fe(III) [periplasm] + H+ [periplasm] -> Ferrichrome minus Fe(III) [extracellular space] + H+ [cytosol]

45. ferrichrome Fe(III)-loading reaction (spontaneous) (FECRMexs)
   Fe3+ + Ferrichrome minus Fe(III) -> Ferrichrome  (extracellular space)
   Genes: none (spontaneous)

46. Ferrichrome reductase (FECRMR2)
   2 Ferrichrome + Reduced FMN -> 2 Fe2+ + 2 Ferrichrome minus Fe(III) + FMN + 2 H+  (cytosol)

47. Ferrichrome reductase (FECRMR3)
   2 Ferrichrome + Reduced riboflavin -> 2 Fe2+ + 2 Ferrichrome minus Fe(III) + 2 H+ + Riboflavin  (cytosol)

48. Fe-enterobactin transport via ABC system (periplasm) (FEENTERabcpp), EC 3.6.3.34
   ATP [cytosol] + Fe-enterobactin [periplasm] + H2O [cytosol] -> ADP [cytosol] + Fe-enterobactin [cytosol] + H+ [cytosol] + Phosphate [cytosol]
   Genes: c0679 and c0675 and c0677 and c0676

49. Enterochelin Esterase (Fe containing) (ENTERES2)
   Fe-enterobactin + 3 H2O -> 3 2,3-dihydroxybenzoylserine + Fe3+ + 3 H+  (cytosol)
   Genes: c0671

50. Fe-enterobactin reduction (Fe(III)-unloading) (FEENTERR1)
   FADH2 + 2 Fe-enterobactin -> 2 Enterochelin + FAD + 2 Fe2+ + 2 H+  (cytosol)

51. Enterochelin Esterase (ENTERES), EC 3.1.1
   Enterochelin + 3 H2O -> 3 2,3-dihydroxybenzoylserine + 3 H+  (cytosol)
   Genes: c0671

52. Glycosyl transferase (ENTERGLCT1)
   Enterochelin + UDPglucose -> Enterobactin monoglycosylated + H+ + UDP  (cytosol)
   Genes: c1254

53. Glycosyl transferase (ENTERGLCT2)
   Enterobactin monoglycosylated + UDPglucose -> H+ + Salmochelin-S4 + UDP  (cytosol)
   Genes: c1254

54. enterobactin hydrolase (ENTERH)
   Enterochelin + H2O -> 2-3-dihydroxybenzoylserine trimer  (cytosol)
   Genes: c0671

55. Fe-enterobactin reduction (Fe(III)-unloading) (FEENTERR2)
   2 Fe-enterobactin + Reduced FMN -> 2 Enterochelin + 2 Fe2+ + FMN + 2 H+  (cytosol)

56. Fe-enterobactin reduction (Fe(III)-unloading) (FEENTERR3)
   2 Fe-enterobactin + Reduced riboflavin -> 2 Enterochelin + 2 Fe2+ + 2 H+ + Riboflavin  (cytosol)

57. enterochelin transport (secretion periplasm) (FEENTERtex)
   Enterochelin [periplasm] + H+ [periplasm] -> Enterochelin [extracellular space] + H+ [cytosol]
   Genes: c3781

58. enterobactin Fe(III) binding (spontaneous) (FEENTERexs)
   Enterochelin + Fe3+ -> Fe-enterobactin  (extracellular space)
   Genes: none (spontaneous)

59. ferroxamine transport via ABC system (periplasm) (FEOXAMabcpp)
   ATP [cytosol] + ferroxamine [periplasm] + H2O [cytosol] -> ADP [cytosol] + ferroxamine [cytosol] + H+ [cytosol] + Phosphate [cytosol]
   Genes: c0188 and c0186 and c0187

60. ferroxamine reductase (FEOXAMR1)
   FADH2 + 2 ferroxamine -> FAD + 2 Fe2+ + 2 ferroxamine minus Fe(3) + 2 H+  (cytosol)
   Genes: c5446

61. ferroxamine (minus Fe3) secretion (to periplasm) (FEOXAMUtpp)
   ferroxamine minus Fe(3) [cytosol] + H+ [periplasm] -> ferroxamine minus Fe(3) [periplasm] + H+ [cytosol]

62. ferroxamine (minus Fe3) secretion (to extracellular) (FEOXAMUtex)
   ferroxamine minus Fe(3) [periplasm] + H+ [periplasm] -> ferroxamine minus Fe(3) [extracellular space] + H+ [cytosol]

63. ferroxamine Fe3-loading reaction (spontaneous) (FEOXAMexs)
   Fe3+ + ferroxamine minus Fe(3) -> ferroxamine  (extracellular space)
   Genes: none (spontaneous)

64. ferroxamine reductase (FEOXAMR2)
   2 ferroxamine + Reduced FMN -> 2 Fe2+ + 2 ferroxamine minus Fe(3) + FMN + 2 H+  (cytosol)
   Genes: c5446

65. ferroxamine reductase (FEOXAMR3)
   2 ferroxamine + Reduced riboflavin -> 2 Fe2+ + 2 ferroxamine minus Fe(3) + 2 H+ + Riboflavin  (cytosol)
   Genes: c5446

66. Hydrogen sulfide oxidation (H2SO)
   Hydrogen sulfide + 2 O2 -> 2 H+ + Sulfate  (cytosol)

67. Mercury (Hg+2) ABC transporter (periplasm) (HG2abcpp)
   ATP [cytosol] + H2O [cytosol] + Hg2+ [cytosol] -> ADP [cytosol] + H+ [cytosol] + Hg2+ [periplasm] + Phosphate [cytosol]
   Genes: c4262

68. mercury (Hg+2) transport out via proton antiport (periplasm) (HG2t3pp)
   H+ [periplasm] + Hg2+ [cytosol] -> H+ [cytosol] + Hg2+ [periplasm]
   Genes: c4866

69. magnesium (Mg+2) transport in/out via proton antiport (periplasm) (MG2t3_2pp)
   2 H+ [cytosol] + magnesium [periplasm] <-> 2 H+ [periplasm] + magnesium [cytosol]

70. magnesium (+2) transport in via diffusion (MG2tpp)
   magnesium [periplasm] -> magnesium [cytosol]
   Genes: c4737

71. Magnesium (Mg+2) ABC transporter (ubtake, periplasm) (MG2uabcpp), EC 3.6.3.2
   ATP [cytosol] + H2O [cytosol] + magnesium [periplasm] -> ADP [cytosol] + H+ [cytosol] + magnesium [cytosol] + Phosphate [cytosol]
   Genes: c5341

72. molybdate transport via ABC system (periplasm) (MOBDabcpp), EC 3.6.3.29
   ATP [cytosol] + H2O [cytosol] + Molybdate [periplasm] -> ADP [cytosol] + H+ [cytosol] + Molybdate [cytosol] + Phosphate [cytosol]
   Genes: (c0840 and c0841 and c0842) or (c2956 and c2958 and c2957 and c4869) or (c2956 and c2958 and c2957)

73. nitrious oxide transport (diffusion) (N2Otpp)
   Nitrous oxide [periplasm] <-> Nitrous oxide [cytosol]
   Genes: none (spontaneous)

74. sodium proton antiporter (H:NA is 1.5) (periplasm) (NAt3_1p5pp)
   3 H+ [periplasm] + 2 Sodium [cytosol] -> 3 H+ [cytosol] + 2 Sodium [periplasm]
   Genes: c1634

75. sodium proton antiporter (H:NA is 2) (periplasm) (NAt3_2pp)
   2 H+ [periplasm] + Sodium [cytosol] -> 2 H+ [cytosol] + Sodium [periplasm]
   Genes: c0024

76. sodium transport out via proton antiport (cytoplasm to periplasm) (NAt3pp)
   H+ [periplasm] + Sodium [cytosol] -> H+ [cytosol] + Sodium [periplasm]
   Genes: c0927 or c1676

77. ammonia reversible transport (periplasm) (NH4tpp)
   Ammonium [periplasm] <-> Ammonium [cytosol]
   Genes: c0570 (can also be spontaneous)

78. NO transport (diffusion) (NOtpp)
   Nitric oxide [periplasm] <-> Nitric oxide [cytosol]
   Genes: none (spontaneous)

79. o2 transport via diffusion (periplasm) (O2tpp)
   O2 [periplasm] <-> O2 [cytosol]
   Genes: none (spontaneous)

80. phosphate reversible transport via symport (periplasm) (PIt2rpp)
   H+ [periplasm] + Phosphate [periplasm] <-> H+ [cytosol] + Phosphate [cytosol]
   Genes: c3724

81. phosphate transport via ABC system (uptake, periplasm) (PIuabcpp), EC 3.6.3.27
   ATP [cytosol] + H2O [cytosol] + Phosphate [periplasm] -> ADP [cytosol] + H+ [cytosol] + 2 Phosphate [cytosol]
   Genes: c4651 and c4649 and c4652 and c4653

82. selenate transport via proton symport (periplasm) (SELtpp)
   2 H+ [periplasm] + Selenate [periplasm] -> 2 H+ [cytosol] + Selenate [cytosol]
   Genes: c2956 and c2959 and c2958 and c2957

83. selenate reductase (SELR)
   Menaquinol 8 + Selenate -> H2O + Menaquinone 8 + selenite  (cytosol)
   Genes: c1977 and c1978 and c1979 and c1981

84. selenate glutathione reductase (SELGTHR)
   4 Reduced glutathione + 2 H+ + selenite -> Selenodiglutathione + Oxidized glutathione + 3 H2O  (cytosol)

85. selenate glutathione reductase II (SELGTHR2)
   Selenodiglutathione + H+ + NADPH -> Glutathiolselenolate + Reduced glutathione + NADP+  (cytosol)

86. selenate glutathione reductase III (SELGTHR3)
   Glutathiolselenolate + NADPH -> Reduced glutathione + NADP+ + Selenide  (cytosol)

87. arsenate reductase (ASR), EC 1.20.4.1
   arsenate + 2 Reduced glutathione -> arsenite + Oxidized glutathione + H2O  (cytosol)
   Genes: c4301 and c1331

88. selenite transport via proton symport (periplasm) (SLNTtpp)
   H+ [periplasm] + selenite [periplasm] -> H+ [cytosol] + selenite [cytosol]
   Genes: c2956 and c2959 and c2958 and c2957

89. SO2 transport via diffusion (periplasm) (SO2tpp)
   sulfur dioxide [periplasm] <-> sulfur dioxide [cytosol]
   Genes: none (spontaneous)

90. sulfate transport in via proton symport (periplasm to cytoplasm) (SO4t2pp)
   H+ [periplasm] + Sulfate [periplasm] -> H+ [cytosol] + Sulfate [cytosol]
   Genes: c1664

91. sulfate transport via ABC system (periplasm) (SULabcpp), EC 3.6.3.25
   ATP [cytosol] + H2O [cytosol] + Sulfate [periplasm] -> ADP [cytosol] + H+ [cytosol] + Phosphate [cytosol] + Sulfate [cytosol]
   Genes: (c2956 and c2959 and c2958 and c2957) or (c0840 and c0841 and c0842) or (c2956 and c2958 and c2957 and c4869)

92. thiosulfate transport via ABC system (periplasm) (TSULabcpp), EC 3.6.3.25
   ATP [cytosol] + H2O [cytosol] + Thiosulfate [periplasm] -> ADP [cytosol] + H+ [cytosol] + Phosphate [cytosol] + Thiosulfate [cytosol]
   Genes: (c2956 and c2959 and c2958 and c2957) or (c2956 and c2958 and c2957 and c4869)

93. tungstate transport via ABC system (periplasm) (TUNGSabcpp), EC 3.6.3.55
   ATP [cytosol] + H2O [cytosol] + tungstate [periplasm] -> ADP [cytosol] + H+ [cytosol] + Phosphate [cytosol] + tungstate [cytosol]
   Genes: c0840 and c0841 and c0842

94. Salmochelin S4 Fe III binding spontaneous (SALCHS4FEexs)
   Fe3+ + Salmochelin-S4 -> Salmochelin-S4-Fe-III  (extracellular space)
   Genes: none (spontaneous)

95. Salmochelin S4 Fe III transport via ABC system periplasm (SALCHS4FEabcpp)
   ATP [cytosol] + H2O [cytosol] + Salmochelin-S4-Fe-III [periplasm] -> ADP [cytosol] + H+ [cytosol] + Phosphate [cytosol] + Salmochelin-S4-Fe-III [cytosol]
   Genes: c0679 and c0675 and c0677 and c0676

96. Salmochelin s2 Fe III sequestration (SALCHS2FEexs)
   Fe3+ + Salmochelin-S2 -> Salmochelin-S2-Fe-III  (extracellular space)
   Genes: none (spontaneous)

97. Salmochelin s2 Fe III import (SALCHS2FEtonex)
   H+ [periplasm] + Salmochelin-S2-Fe-III [extracellular space] -> H+ [cytosol] + Salmochelin-S2-Fe-III [periplasm]
   Genes: c1250

98. Salmochelin s2 Fe III transport via ABC system periplasm (SALCHS2FEabcpp)
   ATP [cytosol] + H2O [cytosol] + Salmochelin-S2-Fe-III [periplasm] -> ADP [cytosol] + H+ [cytosol] + Phosphate [cytosol] + Salmochelin-S2-Fe-III [cytosol]
   Genes: c0679 and c0675 and c0677 and c0676

99. Cadmium (Cd+2) ABC transporter (periplasm) (CD2abcpp), EC 3.6.3.3, 3.6.3.46
   ATP [cytosol] + Cadmium [cytosol] + H2O [cytosol] -> ADP [cytosol] + Cadmium [periplasm] + H+ [cytosol] + Phosphate [cytosol]
   Genes: c4262

100. cadmium (+2) transport in via permease (no H+) (CD2tpp)
   Cadmium [periplasm] -> Cadmium [cytosol]
   Genes: c3789

101. cadmium (Cd+2) transport out via proton antiport (periplasm) (CD2t3pp)
   Cadmium [cytosol] + H+ [periplasm] -> Cadmium [periplasm] + H+ [cytosol]
   Genes: c4866 or c0827

102. Cobalt (Co+2) ABC transporter (periplasm) (COBALT2abcpp)
   ATP [cytosol] + Co2+ [cytosol] + H2O [cytosol] -> ADP [cytosol] + Co2+ [periplasm] + H+ [cytosol] + Phosphate [cytosol]
   Genes: c4262

103. cobalt transport in via permease (no H+) (COBALT2tpp)
   Co2+ [periplasm] -> Co2+ [cytosol]
   Genes: c3789 or c4737

104. cobalt (Co+2) transport out via proton antiport (periplasm) (COBALT2t3pp)
   Co2+ [cytosol] + H+ [periplasm] -> Co2+ [periplasm] + H+ [cytosol]
   Genes: c0827 or c4866

105. Potassium ABC transporter (periplasm) (Kabcpp), EC 3.6.3.10, 3.6.3.12
   ATP [cytosol] + H2O [cytosol] + potassium [periplasm] -> ADP [cytosol] + H+ [cytosol] + potassium [cytosol] + Phosphate [cytosol]
   Genes: (c0783 and c0782 and c0781) or (c0783 and c0782 and c0781 and c0784)

106. potassium transport out via proton antiport (periplasm) (Kt3pp)
   H+ [periplasm] + potassium [cytosol] -> H+ [cytosol] + potassium [periplasm]
   Genes: c1676 or c0927 or c4125 or c0057

107. potassium transport in via proton symport (periplasm) (Kt2pp)
   H+ [periplasm] + potassium [periplasm] -> H+ [cytosol] + potassium [cytosol]
   Genes: (c1768 and c4050 and c4796) or c1715 or c4675

108. manganese (Mn+2) transport out via proton antiport (periplasm) (MN2t3pp)
   H+ [periplasm] + Mn2+ [cytosol] -> H+ [cytosol] + Mn2+ [periplasm]
   Genes: c4866 or c0827

109. manganese transport in via permease (no H+) (MN2tpp)
   Mn2+ [periplasm] -> Mn2+ [cytosol]
   Genes: c3789

110. Nickle (Ni+2) ABC transporter (periplasm) (NI2abcpp), EC 3.6.3.24
   ATP [cytosol] + H2O [cytosol] + nickel [cytosol] -> ADP [cytosol] + H+ [cytosol] + nickel [periplasm] + Phosphate [cytosol]
   Genes: c4262

111. nickel (+2) transport in via permease (no H+) (NI2tpp)
   nickel [periplasm] -> nickel [cytosol]
   Genes: c4737

112. nickle (Ni+2) transport out via proton antiport (periplasm) (NI2t3pp)
   H+ [periplasm] + nickel [cytosol] -> H+ [cytosol] + nickel [periplasm]
   Genes: c4866 or c0827

113. nickel transport via ABC system (uptake, periplasm) (NI2uabcpp), EC 3.6.3.24
   ATP [cytosol] + H2O [cytosol] + nickel [periplasm] -> ADP [cytosol] + H+ [cytosol] + nickel [cytosol] + Phosphate [cytosol]
   Genes: (c4269 and c4270 and c4271 and c4272 and c4273) or c5341

114. nitrite transport in via proton symport, reversible (periplasm) (NO2t2rpp)
   H+ [periplasm] + Nitrite [periplasm] <-> H+ [cytosol] + Nitrite [cytosol]
   Genes: c4143 or c1684

115. nitrate transport in via nitrite antiport (periplasm) (NO3t7pp)
   Nitrite [cytosol] + Nitrate [periplasm] -> Nitrite [periplasm] + Nitrate [cytosol]
   Genes: c1684

116. Zinc (Zn+2) ABC transporter, efflux (periplasm) (ZN2abcpp), EC 3.6.3.5
   ATP [cytosol] + H2O [cytosol] + Zinc [cytosol] -> ADP [cytosol] + H+ [cytosol] + Phosphate [cytosol] + Zinc [periplasm]
   Genes: c4262

117. zinc transport in via permease (no H+) (ZN2tpp)
   Zinc [periplasm] -> Zinc [cytosol]
   Genes: c3789

118. zinc (Zn+2) transport out via proton antiport (periplasm) (ZN2t3pp)
   H+ [periplasm] + Zinc [cytosol] -> H+ [cytosol] + Zinc [periplasm]
   Genes: c4866 or c0827

119. zinc (Zn+2) transport via ABC system (periplasm) (ZNabcpp), EC 3.6.3.5
   ATP [cytosol] + H2O [cytosol] + Zinc [periplasm] -> ADP [cytosol] + H+ [cytosol] + Phosphate [cytosol] + Zinc [cytosol]
   Genes: c2271 and c2273 and c2272

Genes: c0658, c0659, c0660, c0661, c4301, c1331, c1676, c3956, c4262, c4866, c0827, c3789, c0190, c1983, c4737, c0152, c0604, c1779, c0671, c1078, c4186, c2931, c0679, c0675, c0677, c0676, c0188, c0186, c0187, c3781, c5446, c0783, c0782, c0781, c0784, c1768, c4050, c4796, c1715, c4675, c0927, c4125, c0057, c5341, c0840, c0841, c0842, c2956, c2958, c2957, c4869, c1634, c0024, c0570, c4269, c4270, c4271, c4272, c4273, c4143, c1684, c3724, c4651, c4649, c4652, c4653, c1977, c1978, c1979, c1981, c2959, c1664, c2271, c2273, c2272, c1254, c1250